Transport, periplasmatic in Escherichia coli KTE214 (part 4 of 6)
Subsystem of AGORA2 Escherichia coli KTE214, a genome-scale metabolic model of Escherichia coli KTE214, version 2.01. It holds 1138 reactions.

- ATP [cytosol] + Glycerol 3-phosphate [periplasm] + H2O [cytosol] → ADP [cytosol] + Glycerol 3-phosphate [cytosol] + H+ [cytosol] + phosphate [cytosol]. sn-Glycerol 3-phosphate transport via ABC system, periplasmatic (EC 3.6.3.20), no gene assigned.
- Glycerol 3-phosphate [periplasm] + H+ [periplasm] → Glycerol 3-phosphate [cytosol] + H+ [cytosol]. glycerol-3-phosphate transport in via proton symport irreversible, periplasmatic, no gene assigned.
- glycolate [extracellular space] ⇌ glycolate [periplasm]. glycolate diffusion extracellular to periplasm, no gene assigned.
- glycolate [periplasm] + H+ [periplasm] ⇌ glycolate [cytosol] + H+ [cytosol]. glycolate transport via proton symport, reversible, periplasmatic, no gene assigned.
- Gly-Cys [extracellular space] ⇌ Gly-Cys [periplasm]. Gly-Cys diffusion extracellular to periplasm, no gene assigned.
- ATP [cytosol] + Gly-Cys [periplasm] + H2O [cytosol] → ADP [cytosol] + Gly-Cys [cytosol] + H+ [cytosol] + phosphate [cytosol]. Gly-Cys ABC transporter, periplasmatic, no gene assigned.
- Glycerol [extracellular space] ⇌ Glycerol [periplasm]. Glycerol diffusion extracellular to periplasm, no gene assigned.
- Glycerol [cytosol] ⇌ Glycerol [periplasm]. Glycerol Transport via Channel, periplasmatic, no gene assigned.
- Glycyl-L-glutamine [extracellular space] ⇌ Glycyl-L-glutamine [periplasm]. Glycyl-L-glutamine diffusion extracellular to periplasm, no gene assigned.
- ATP [cytosol] + Glycyl-L-glutamine [periplasm] + H2O [cytosol] → ADP [cytosol] + Glycyl-L-glutamine [cytosol] + H+ [cytosol] + phosphate [cytosol]. Glycyl-L-glutamine transport via ABC system, periplasmatic, no gene assigned.
- Glycyl-L-glutamate [extracellular space] ⇌ Glycyl-L-glutamate [periplasm]. Glycyl-L-glutamate diffusion extracellular to periplasm, no gene assigned.
- ATP [cytosol] + Glycyl-L-glutamate [periplasm] + H2O [cytosol] → ADP [cytosol] + Glycyl-L-glutamate [cytosol] + H+ [cytosol] + phosphate [cytosol]. Glycyl-L-glutamate transport via ABC system, periplasmatic, no gene assigned.
- Glycylleucine [extracellular space] ⇌ Glycylleucine [periplasm]. Glycylleucine diffusion extracellular to periplasm, no gene assigned.
- Glycylleucine [periplasm] + H+ [periplasm] → Glycylleucine [cytosol] + H+ [cytosol]. Transport of Glycylleucine by the Apical Pept1 Amino Acid Transporters, periplasmatic, no gene assigned.
- Glycyl-L-methionine [extracellular space] ⇌ Glycyl-L-methionine [periplasm]. Glycyl-L-methionine diffusion extracellular to periplasm, no gene assigned.
- ATP [cytosol] + Glycyl-L-methionine [periplasm] + H2O [cytosol] → ADP [cytosol] + Glycyl-L-methionine [cytosol] + H+ [cytosol] + phosphate [cytosol]. Glycyl-L-methionine transport via ABC system, periplasmatic, no gene assigned.
- Glycylphenylalanine [extracellular space] ⇌ Glycylphenylalanine [periplasm]. Glycylphenylalanine diffusion extracellular to periplasm, no gene assigned.
- ATP [cytosol] + Glycylphenylalanine [periplasm] + H2O [cytosol] → ADP [cytosol] + Glycylphenylalanine [cytosol] + H+ [cytosol] + phosphate [cytosol]. Glycyl-L-phenylalanine transport via ABC system, periplasmatic, no gene assigned.
- Glycylproline [extracellular space] ⇌ Glycylproline [periplasm]. Glycylproline diffusion extracellular to periplasm, no gene assigned.
- ATP [cytosol] + Glycylproline [periplasm] + H2O [cytosol] → ADP [cytosol] + Glycylproline [cytosol] + H+ [cytosol] + phosphate [cytosol]. Glycyl-L-proline transport via ABC system, periplasmatic, no gene assigned.
- Glycyl-L-tyrosine [extracellular space] ⇌ Glycyl-L-tyrosine [periplasm]. Glycyl-L-tyrosine diffusion extracellular to periplasm, no gene assigned.
- ATP [cytosol] + Glycyl-L-tyrosine [periplasm] + H2O [cytosol] → ADP [cytosol] + Glycyl-L-tyrosine [cytosol] + H+ [cytosol] + phosphate [cytosol]. Glycyl-L-tyrosine transport via ABC system, periplasmatic, no gene assigned.
- Glycine [extracellular space] ⇌ Glycine [periplasm]. Glycine diffusion extracellular to periplasm, no gene assigned.
- Glycine [periplasm] + H+ [periplasm] ⇌ Glycine [cytosol] + H+ [cytosol]. Glycine Reversible Transport via Proton Symport, periplasmatic, no gene assigned.
- Gemfibrozil 1-O-Beta-Glucuronide [extracellular space] ⇌ Gemfibrozil 1-O-Beta-Glucuronide [periplasm]. Gemfibrozil 1-O-Beta-Glucuronide diffusion extracellular to periplasm, no gene assigned.
- Gemfibrozil 1-O-Beta-Glucuronide [periplasm] + H+ [periplasm] → Gemfibrozil 1-O-Beta-Glucuronide [cytosol] + H+ [cytosol]. Glucuronate transport in via proton symport Gemfibrozil 1-O-Beta-Glucuronide, periplasmatic, no gene assigned.
- M3 Glucuronide [extracellular space] ⇌ M3 Glucuronide [periplasm]. M3 Glucuronide diffusion extracellular to periplasm, no gene assigned.
- M3 Glucuronide [periplasm] + H+ [periplasm] → M3 Glucuronide [cytosol] + H+ [cytosol]. Glucuronate transport in via proton symport M3 Glucuronide, periplasmatic, no gene assigned.
- Gemfibrozil M3 (Benzoic Acid Metabolite) [cytosol] → Gemfibrozil M3 (Benzoic Acid Metabolite) [periplasm]. beta-glucuronidase reaction product export Gemfibrozil M3 (Benzoic Acid Metabolite), periplasmatic, no gene assigned.
- Gemfibrozil M3 (Benzoic Acid Metabolite) [extracellular space] ⇌ Gemfibrozil M3 (Benzoic Acid Metabolite) [periplasm]. Gemfibrozil M3 (Benzoic Acid Metabolite) diffusion extracellular to periplasm, no gene assigned.
- M2 Glucuronide [extracellular space] ⇌ M2 Glucuronide [periplasm]. M2 Glucuronide diffusion extracellular to periplasm, no gene assigned.
- M2 Glucuronide [periplasm] + H+ [periplasm] → M2 Glucuronide [cytosol] + H+ [cytosol]. Glucuronate transport in via proton symport M2 Glucuronide, periplasmatic, no gene assigned.
- Gemfibrozil M2 (Benzyl Alcohol Metabolite) [cytosol] → Gemfibrozil M2 (Benzyl Alcohol Metabolite) [periplasm]. beta-glucuronidase reaction product export Gemfibrozil M2 (Benzyl Alcohol Metabolite), periplasmatic, no gene assigned.
- Gemfibrozil M2 (Benzyl Alcohol Metabolite) [extracellular space] ⇌ Gemfibrozil M2 (Benzyl Alcohol Metabolite) [periplasm]. Gemfibrozil M2 (Benzyl Alcohol Metabolite) diffusion extracellular to periplasm, no gene assigned.
- M1 Glucuronide [extracellular space] ⇌ M1 Glucuronide [periplasm]. M1 Glucuronide diffusion extracellular to periplasm, no gene assigned.
- M1 Glucuronide [periplasm] + H+ [periplasm] → M1 Glucuronide [cytosol] + H+ [cytosol]. Glucuronate transport in via proton symport M1 Glucuronide, periplasmatic, no gene assigned.
- Gemfibrozil M1 (4-Ring Hydroxylated Metabolite) [cytosol] → Gemfibrozil M1 (4-Ring Hydroxylated Metabolite) [periplasm]. beta-glucuronidase reaction product export Gemfibrozil M1 (4-Ring Hydroxylated Metabolite), periplasmatic, no gene assigned.
- Gemfibrozil M1 (4-Ring Hydroxylated Metabolite) [extracellular space] ⇌ Gemfibrozil M1 (4-Ring Hydroxylated Metabolite) [periplasm]. Gemfibrozil M1 (4-Ring Hydroxylated Metabolite) diffusion extracellular to periplasm, no gene assigned.
- Gemfibrozil [cytosol] → Gemfibrozil [periplasm]. beta-glucuronidase reaction product export Gemfibrozil, periplasmatic, no gene assigned.
- Gemfibrozil [extracellular space] ⇌ Gemfibrozil [periplasm]. Gemfibrozil diffusion extracellular to periplasm, no gene assigned.
- Guanosine [extracellular space] ⇌ Guanosine [periplasm]. Guanosine diffusion extracellular to periplasm, no gene assigned.
- Guanosine [periplasm] + H+ [periplasm] ⇌ Guanosine [cytosol] + H+ [cytosol]. Guanosine Transport in via Proton Symport Reversible, periplasmatic, no gene assigned.
- glucuronide-thiomethyl-acetaminophen conjugate [extracellular space] ⇌ glucuronide-thiomethyl-acetaminophen conjugate [periplasm]. glucuronide-thiomethyl-acetaminophen conjugate diffusion extracellular to periplasm, no gene assigned.
- glucuronide-thiomethyl-acetaminophen conjugate [periplasm] + H+ [periplasm] → glucuronide-thiomethyl-acetaminophen conjugate [cytosol] + H+ [cytosol]. Glucuronate transport in via proton symport glucuronide-thiomethyl-acetaminophen conjugate, periplasmatic, no gene assigned.
- H2O [extracellular space] ⇌ H2O [periplasm]. Water diffusion extracellular to periplasm, no gene assigned.
- H2O [periplasm] ⇌ H2O [cytosol]. H2O Transport via Diffusion, periplasmatic, no gene assigned.
- Hydrogen [cytosol] ⇌ Hydrogen [periplasm]. hydrogen transport, periplasmatic, no gene assigned.
- Hydrogen [extracellular space] ⇌ Hydrogen [periplasm]. Hydrogen diffusion extracellular to periplasm, no gene assigned.
- Hexadecanoate (n-C16:0) [extracellular space] ⇌ Hexadecanoate (n-C16:0) [periplasm]. Hexadecanoate (n-C16:0) diffusion extracellular to periplasm, no gene assigned.
- H+ [periplasm] + Hexadecanoate (n-C16:0) [periplasm] → H+ [cytosol] + Hexadecanoate (n-C16:0) [cytosol]. Hexadecanoate transport via proton symport, periplasmatic, no gene assigned.
- hexanesulfonate [extracellular space] ⇌ hexanesulfonate [periplasm]. hexanesulfonate diffusion extracellular to periplasm, no gene assigned.
- ATP [cytosol] + H2O [cytosol] + hexanesulfonate [periplasm] → ADP [cytosol] + H+ [cytosol] + hexanesulfonate [cytosol] + phosphate [cytosol]. hexanesulfonate transport via ABC system, periplasmatic, no gene assigned.
- ATP [cytosol] + H2O [cytosol] + Hg2+ [cytosol] → ADP [cytosol] + H+ [cytosol] + Hg2+ [periplasm] + phosphate [cytosol]. Mercury (Hg+2) ABC transporter, periplasmatic, no gene assigned.
- Hg2+ [extracellular space] ⇌ Hg2+ [periplasm]. Hg2+ diffusion extracellular to periplasm, no gene assigned.
- L-histidine [extracellular space] ⇌ L-histidine [periplasm]. L-histidine diffusion extracellular to periplasm, no gene assigned.
- L-histidine [cytosol] ⇌ L-histidine [periplasm]. Transport of L-Histidine by Y+ Transporter, periplasmatic, no gene assigned.
- ATP [cytosol] + H2O [cytosol] + L-histidine [periplasm] → ADP [cytosol] + H+ [cytosol] + L-histidine [cytosol] + phosphate [cytosol]. L-histidine transport via ABC system, periplasmatic (EC 3.6.3.21), no gene assigned.
- H+ [periplasm] + L-histidine [periplasm] → H+ [cytosol] + L-histidine [cytosol]. L histidine transport in via proton symport, periplasmatic, no gene assigned.
- Hesperetin 3,7-Diglucuronide [extracellular space] ⇌ Hesperetin 3,7-Diglucuronide [periplasm]. Hesperetin 3,7-Diglucuronide diffusion extracellular to periplasm, no gene assigned.
- H+ [periplasm] + Hesperetin 3,7-Diglucuronide [periplasm] → H+ [cytosol] + Hesperetin 3,7-Diglucuronide [cytosol]. Glucuronate transport in via proton symport Hesperetin 3 7-Diglucuronide, periplasmatic, no gene assigned.
- Hesperetin 3-O-Glucuronide 7-Sulfate [extracellular space] ⇌ Hesperetin 3-O-Glucuronide 7-Sulfate [periplasm]. Hesperetin 3-O-Glucuronide 7-Sulfate diffusion extracellular to periplasm, no gene assigned.
- H+ [periplasm] + Hesperetin 3-O-Glucuronide 7-Sulfate [periplasm] → H+ [cytosol] + Hesperetin 3-O-Glucuronide 7-Sulfate [cytosol]. Glucuronate transport in via proton symport Hesperetin 3-O-Glucuronide 7-Sulfate, periplasmatic, no gene assigned.
- Hesperetin 3-O-Glucuronide (Aglycone Of Hesperidin) [extracellular space] ⇌ Hesperetin 3-O-Glucuronide (Aglycone Of Hesperidin) [periplasm]. Hesperetin 3-O-Glucuronide (Aglycone Of Hesperidin) diffusion extracellular to periplasm, no gene assigned.
- H+ [periplasm] + Hesperetin 3-O-Glucuronide (Aglycone Of Hesperidin) [periplasm] → H+ [cytosol] + Hesperetin 3-O-Glucuronide (Aglycone Of Hesperidin) [cytosol]. Glucuronate transport in via proton symport Hesperetin 3-O-Glucuronide (Aglycone Of Hesperidin), periplasmatic, no gene assigned.
- Hesperetin 3-O-Glucuronide (Aglycone Of Hesperidin) [cytosol] → Hesperetin 3-O-Glucuronide (Aglycone Of Hesperidin) [periplasm]. beta-glucuronidase reaction product export Hesperetin 3-O-Glucuronide (Aglycone Of Hesperidin), periplasmatic, no gene assigned.
- Hesperetin 3-O-Sulfate [cytosol] → Hesperetin 3-O-Sulfate [periplasm]. beta-glucuronidase reaction product export Hesperetin 3-O-Sulfate, periplasmatic, no gene assigned.
- Hesperetin 3-O-Sulfate [extracellular space] ⇌ Hesperetin 3-O-Sulfate [periplasm]. Hesperetin 3-O-Sulfate diffusion extracellular to periplasm, no gene assigned.
- Hesperetin 7-O-Glucuronide 3-Sulfate [extracellular space] ⇌ Hesperetin 7-O-Glucuronide 3-Sulfate [periplasm]. Hesperetin 7-O-Glucuronide 3-Sulfate diffusion extracellular to periplasm, no gene assigned.
- H+ [periplasm] + Hesperetin 7-O-Glucuronide 3-Sulfate [periplasm] → H+ [cytosol] + Hesperetin 7-O-Glucuronide 3-Sulfate [cytosol]. Glucuronate transport in via proton symport Hesperetin 7-O-Glucuronide 3-Sulfate, periplasmatic, no gene assigned.
- Hesperetin 7-O-Glucuronide (Aglycone Of Hesperidin) [extracellular space] ⇌ Hesperetin 7-O-Glucuronide (Aglycone Of Hesperidin) [periplasm]. Hesperetin 7-O-Glucuronide (Aglycone Of Hesperidin) diffusion extracellular to periplasm, no gene assigned.
- H+ [periplasm] + Hesperetin 7-O-Glucuronide (Aglycone Of Hesperidin) [periplasm] → H+ [cytosol] + Hesperetin 7-O-Glucuronide (Aglycone Of Hesperidin) [cytosol]. Glucuronate transport in via proton symport Hesperetin 7-O-Glucuronide (Aglycone Of Hesperidin), periplasmatic, no gene assigned.
- Hesperetin 7-O-Glucuronide (Aglycone Of Hesperidin) [cytosol] → Hesperetin 7-O-Glucuronide (Aglycone Of Hesperidin) [periplasm]. beta-glucuronidase reaction product export Hesperetin 7-O-Glucuronide (Aglycone Of Hesperidin), periplasmatic, no gene assigned.
- Hesperetin 7-O-Sulfate [cytosol] → Hesperetin 7-O-Sulfate [periplasm]. beta-glucuronidase reaction product export Hesperetin 7-O-Sulfate, periplasmatic, no gene assigned.
- Hesperetin 7-O-Sulfate [extracellular space] ⇌ Hesperetin 7-O-Sulfate [periplasm]. Hesperetin 7-O-Sulfate diffusion extracellular to periplasm, no gene assigned.
- Hesperetin [cytosol] → Hesperetin [periplasm]. beta-glucuronidase reaction product export Hesperetin, periplasmatic, no gene assigned.
- Hesperetin [extracellular space] ⇌ Hesperetin [periplasm]. Hesperetin diffusion extracellular to periplasm, no gene assigned.
- Hypoxanthine [extracellular space] ⇌ Hypoxanthine [periplasm]. Hypoxanthine diffusion extracellular to periplasm, no gene assigned.
- Hypoxanthine [periplasm] → Hypoxanthine [cytosol]. Hypoxanthine transport irreversible, periplasmatic, no gene assigned.
- H+ [extracellular space] ⇌ H+ [periplasm]. proton diffusion extracellular to periplasm, no gene assigned.
- ibuprofen acyl glucuronide [extracellular space] ⇌ ibuprofen acyl glucuronide [periplasm]. ibuprofen acyl glucuronide diffusion extracellular to periplasm, no gene assigned.
- H+ [periplasm] + ibuprofen acyl glucuronide [periplasm] → H+ [cytosol] + ibuprofen acyl glucuronide [cytosol]. Glucuronate transport in via proton symport ibuprofen acyl glucuronide, periplasmatic, no gene assigned.
- ibuprofen-S [cytosol] → ibuprofen-S [periplasm]. beta-glucuronidase reaction product export ibuprofen-S, periplasmatic, no gene assigned.
- ibuprofen-S [extracellular space] ⇌ ibuprofen-S [periplasm]. ibuprofen-S diffusion extracellular to periplasm, no gene assigned.
- L-Idonate [extracellular space] ⇌ L-Idonate [periplasm]. L-Idonate diffusion extracellular to periplasm, no gene assigned.
- H+ [periplasm] + L-Idonate [periplasm] ⇌ H+ [cytosol] + L-Idonate [cytosol]. L-idonate transport via proton symport, reversible, periplasmatic (EC 3.6.3), no gene assigned.
- L-isoleucine [extracellular space] ⇌ L-isoleucine [periplasm]. L-isoleucine diffusion extracellular to periplasm, no gene assigned.
- ATP [cytosol] + H2O [cytosol] + L-isoleucine [periplasm] → ADP [cytosol] + H+ [cytosol] + L-isoleucine [cytosol] + phosphate [cytosol]. L-isoleucine transport via ABC system, periplasmatic, no gene assigned.
- H+ [periplasm] + L-isoleucine [periplasm] ⇌ H+ [cytosol] + L-isoleucine [cytosol]. L-isoleucine reversible transport via proton symport, periplasmatic, no gene assigned.
- Indomethacin Glucuronide [extracellular space] ⇌ Indomethacin Glucuronide [periplasm]. Indomethacin Glucuronide diffusion extracellular to periplasm, no gene assigned.
- H+ [periplasm] + Indomethacin Glucuronide [periplasm] → H+ [cytosol] + Indomethacin Glucuronide [cytosol]. Glucuronate transport in via proton symport Indomethacin Glucuronide, periplasmatic, no gene assigned.
- Indomethacin [cytosol] → Indomethacin [periplasm]. beta-glucuronidase reaction product export Indomethacin, periplasmatic, no gene assigned.
- Indomethacin [extracellular space] ⇌ Indomethacin [periplasm]. Indomethacin diffusion extracellular to periplasm, no gene assigned.
- indole-3-acetate [extracellular space] ⇌ indole-3-acetate [periplasm]. indole-3-acetate diffusion extracellular to periplasm, no gene assigned.
- H+ [periplasm] + indole-3-acetate [periplasm] ⇌ H+ [cytosol] + indole-3-acetate [cytosol]. Indole-3-acetate transport in via proton symport reversible, periplasmatic, no gene assigned.
- Indole [extracellular space] ⇌ Indole [periplasm]. Indole diffusion extracellular to periplasm, no gene assigned.
- H+ [periplasm] + Indole [periplasm] ⇌ H+ [cytosol] + Indole [cytosol]. Indole transport via proton symport, reversible, periplasmatic, no gene assigned.
- Inosine [extracellular space] ⇌ Inosine [periplasm]. Inosine diffusion extracellular to periplasm, no gene assigned.
- H+ [periplasm] + Inosine [periplasm] ⇌ H+ [cytosol] + Inosine [cytosol]. Inosine Transport in via Proton Symport, Reversible, periplasmatic, no gene assigned.
- Indanyl Glucuronide M1 [extracellular space] ⇌ Indanyl Glucuronide M1 [periplasm]. Indanyl Glucuronide M1 diffusion extracellular to periplasm, no gene assigned.
- H+ [periplasm] + Indanyl Glucuronide M1 [periplasm] → H+ [cytosol] + Indanyl Glucuronide M1 [cytosol]. Glucuronate transport in via proton symport Indanyl Glucuronide M1, periplasmatic, no gene assigned.
- Indinavir [cytosol] → Indinavir [periplasm]. beta-glucuronidase reaction product export Indinavir, periplasmatic, no gene assigned.
- Indinavir [extracellular space] ⇌ Indinavir [periplasm]. Indinavir diffusion extracellular to periplasm, no gene assigned.
- Isethionic acid [extracellular space] ⇌ Isethionic acid [periplasm]. Isethionic acid diffusion extracellular to periplasm, no gene assigned.
- ATP [cytosol] + H2O [cytosol] + Isethionic acid [periplasm] → ADP [cytosol] + H+ [cytosol] + Isethionic acid [cytosol] + phosphate [cytosol]. isethionate transport via ABC system, periplasmatic, no gene assigned.
- Isoniazid [extracellular space] ⇌ Isoniazid [periplasm]. Isoniazid diffusion extracellular to periplasm, no gene assigned.
- Isoniazid [periplasm] ⇌ Isoniazid [cytosol]. Isoniazid permease, periplasmatic, no gene assigned.
- Isosorbide 5-Mononitrate 2-Beta-D-Glucuronide [extracellular space] ⇌ Isosorbide 5-Mononitrate 2-Beta-D-Glucuronide [periplasm]. Isosorbide 5-Mononitrate 2-Beta-D-Glucuronide diffusion extracellular to periplasm, no gene assigned.
- H+ [periplasm] + Isosorbide 5-Mononitrate 2-Beta-D-Glucuronide [periplasm] → H+ [cytosol] + Isosorbide 5-Mononitrate 2-Beta-D-Glucuronide [cytosol]. Glucuronate transport in via proton symport Isosorbide 5-Mononitrate 2-Beta-D-Glucuronide, periplasmatic, no gene assigned.
- Isosorbide 5-Mononitrate [cytosol] → Isosorbide 5-Mononitrate [periplasm]. beta-glucuronidase reaction product export Isosorbide 5-Mononitrate, periplasmatic, no gene assigned.
- Isosorbide 5-Mononitrate [extracellular space] ⇌ Isosorbide 5-Mononitrate [periplasm]. Isosorbide 5-Mononitrate  diffusion extracellular to periplasm, no gene assigned.
- Ketoprofen Glucuronide [extracellular space] ⇌ Ketoprofen Glucuronide [periplasm]. Ketoprofen Glucuronide diffusion extracellular to periplasm, no gene assigned.
- H+ [periplasm] + Ketoprofen Glucuronide [periplasm] → H+ [cytosol] + Ketoprofen Glucuronide [cytosol]. Glucuronate transport in via proton symport Ketoprofen Glucuronide, periplasmatic, no gene assigned.
- Ketoprofen (2-(3-Benzoylphenyl)Propionic Acid) [cytosol] → Ketoprofen (2-(3-Benzoylphenyl)Propionic Acid) [periplasm]. beta-glucuronidase reaction product export Ketoprofen (2-(3-Benzoylphenyl)Propionic Acid), periplasmatic, no gene assigned.
- Ketoprofen (2-(3-Benzoylphenyl)Propionic Acid) [extracellular space] ⇌ Ketoprofen (2-(3-Benzoylphenyl)Propionic Acid) [periplasm]. Ketoprofen (2-(3-Benzoylphenyl)Propionic Acid) diffusion extracellular to periplasm, no gene assigned.
- potassium [extracellular space] ⇌ potassium [periplasm]. potassium diffusion extracellular to periplasm, no gene assigned.
- potassium [periplasm] ⇌ potassium [cytosol]. potassium transport via uniport reversible (facilitated diffusion), periplasmatic, no gene assigned.
- H+ [periplasm] + potassium [cytosol] → H+ [cytosol] + potassium [periplasm]. potassium proton antiporter irreversible, periplasmatic, no gene assigned.
- Lactulose [extracellular space] ⇌ Lactulose [periplasm]. Lactulose diffusion extracellular to periplasm, no gene assigned.
- H+ [periplasm] + Lactulose [periplasm] ⇌ H+ [cytosol] + Lactulose [cytosol]. Lactulose transport via proton symport, periplasmatic, no gene assigned.
- D-lactate [extracellular space] ⇌ D-lactate [periplasm]. D-lactate diffusion extracellular to periplasm, no gene assigned.
- H+ [periplasm] + D-lactate [periplasm] ⇌ H+ [cytosol] + D-lactate [cytosol]. D-Lactate Transport via Proton Symport, periplasmatic, no gene assigned.
- L-lactate [extracellular space] ⇌ L-lactate [periplasm]. L-lactate diffusion extracellular to periplasm, no gene assigned.
- H+ [periplasm] + L-lactate [periplasm] ⇌ H+ [cytosol] + L-lactate [cytosol]. L-Lactate Reversible Transport via Proton Symport, periplasmatic, no gene assigned.
- Lactose [extracellular space] ⇌ Lactose [periplasm]. Lactose diffusion extracellular to periplasm, no gene assigned.
- ATP [cytosol] + H2O [cytosol] + Lactose [periplasm] → ADP [cytosol] + H+ [cytosol] + Lactose [cytosol] + phosphate [cytosol]. lactose transport via ABC system (import), periplasmatic, no gene assigned.
- H+ [periplasm] + Lactose [periplasm] ⇌ H+ [cytosol] + Lactose [cytosol]. Lactose transport via proton symport, periplasmatic, no gene assigned.
- L-cysteate(1-) [extracellular space] ⇌ L-cysteate(1-) [periplasm]. L-cysteate(1-) diffusion extracellular to periplasm, no gene assigned.
- L-cysteate(1-) [periplasm] + ATP [cytosol] + H2O [cytosol] → L-cysteate(1-) [cytosol] + ADP [cytosol] + H+ [cytosol] + phosphate [cytosol]. L-cysteate transport via ABC system, periplasmatic, no gene assigned.
- L-leucine [extracellular space] ⇌ L-leucine [periplasm]. L-leucine diffusion extracellular to periplasm, no gene assigned.
- ATP [cytosol] + H2O [cytosol] + L-leucine [periplasm] → ADP [cytosol] + H+ [cytosol] + L-leucine [cytosol] + phosphate [cytosol]. L-leucine transport via ABC system, periplasmatic, no gene assigned.
- H+ [periplasm] + L-leucine [periplasm] ⇌ H+ [cytosol] + L-leucine [cytosol]. L-leucine reversible transport via proton symport, periplasmatic, no gene assigned.
- Losartan-E3174/ losartan-M6 [cytosol] → Losartan-E3174/ losartan-M6 [periplasm]. beta-glucuronidase reaction product export Losartan-E3174/ losartan-M6, periplasmatic, no gene assigned.
- Losartan-E3174/ losartan-M6 [extracellular space] ⇌ Losartan-E3174/ losartan-M6 [periplasm]. Losartan-E3174/ losartan-M6 diffusion extracellular to periplasm, no gene assigned.
- Losartan-N1-glucuronide [extracellular space] ⇌ Losartan-N1-glucuronide [periplasm]. Losartan-N1-glucuronide diffusion extracellular to periplasm, no gene assigned.
- H+ [periplasm] + Losartan-N1-glucuronide [periplasm] → H+ [cytosol] + Losartan-N1-glucuronide [cytosol]. Glucuronate transport in via proton symport Losartan-N1-glucuronide, periplasmatic, no gene assigned.
- Losartan-M4 (glucuronide derivative) [extracellular space] ⇌ Losartan-M4 (glucuronide derivative) [periplasm]. Losartan-M4 (glucuronide derivative) diffusion extracellular to periplasm, no gene assigned.
- H+ [periplasm] + Losartan-M4 (glucuronide derivative) [periplasm] → H+ [cytosol] + Losartan-M4 (glucuronide derivative) [cytosol]. Glucuronate transport in via proton symport Losartan-M4 (glucuronide derivative), periplasmatic, no gene assigned.
- Losartan-N2-glucuronide / Losartan-M7 [extracellular space] ⇌ Losartan-N2-glucuronide / Losartan-M7 [periplasm]. Losartan-N2-glucuronide / Losartan-M7 diffusion extracellular to periplasm, no gene assigned.
- H+ [periplasm] + Losartan-N2-glucuronide / Losartan-M7 [periplasm] → H+ [cytosol] + Losartan-N2-glucuronide / Losartan-M7 [cytosol]. Glucuronate transport in via proton symport Losartan-N2-glucuronide / Losartan-M7, periplasmatic, no gene assigned.
- Losartan [cytosol] → Losartan [periplasm]. beta-glucuronidase reaction product export Losartan, periplasmatic, no gene assigned.
- Losartan [extracellular space] ⇌ Losartan [periplasm]. Losartan diffusion extracellular to periplasm, no gene assigned.
- Glycodeoxycholic Acid [extracellular space] ⇌ Glycodeoxycholic Acid [periplasm]. Glycodeoxycholic Acid diffusion extracellular to periplasm, no gene assigned.
- Maltohexaose [extracellular space] ⇌ Maltohexaose [periplasm]. Maltohexaose diffusion extracellular to periplasm, no gene assigned.
- ATP [cytosol] + H2O [cytosol] + Maltohexaose [periplasm] → ADP [cytosol] + H+ [cytosol] + Maltohexaose [cytosol] + phosphate [cytosol]. maltohexaose transport via ABC system, periplasmatic, no gene assigned.
- maltotriose [extracellular space] ⇌ maltotriose [periplasm]. maltotriose diffusion extracellular to periplasm, no gene assigned.
- ATP [cytosol] + H2O [cytosol] + maltotriose [periplasm] → ADP [cytosol] + H+ [cytosol] + maltotriose [cytosol] + phosphate [cytosol]. Maltotriose transport via ABC system, periplasmatic (EC 3.6.3), no gene assigned.
- Maltose [extracellular space] ⇌ Maltose [periplasm]. Maltose diffusion extracellular to periplasm, no gene assigned.
- ATP [cytosol] + H2O [cytosol] + Maltose [periplasm] → ADP [cytosol] + H+ [cytosol] + Maltose [cytosol] + phosphate [cytosol]. maltose transport via ABC system, periplasmatic (EC 3.6.3.19), no gene assigned.
- Maltose [periplasm] + Phosphoenolpyruvate [cytosol] → Maltose 6-phosphate [cytosol] + Pyruvate [cytosol]. maltose transport via PEP:Pyr PTS, periplasmatic, no gene assigned.
- L-malate [extracellular space] ⇌ L-malate [periplasm]. (S)-malate(2-) diffusion extracellular to periplasm, no gene assigned.
- 2 H+ [periplasm] + L-malate [periplasm] → 2 H+ [cytosol] + L-malate [cytosol]. Malate transport via proton symport (2 H), periplasmatic, no gene assigned.
- H+ [periplasm] + L-malate [periplasm] ⇌ H+ [cytosol] + L-malate [cytosol]. L-malate reversible transport via proton symport, periplasmatic, no gene assigned.
- D-Mannose 6-phosphate [extracellular space] ⇌ D-Mannose 6-phosphate [periplasm]. D-Mannose 6-phosphate diffusion extracellular to periplasm, no gene assigned.
- D-Mannose 6-phosphate [periplasm] + 2 phosphate [cytosol] → D-Mannose 6-phosphate [cytosol] + 2 phosphate [periplasm]. Mannose-6-phosphate transport via phosphate antiport, periplasmatic, no gene assigned.
- mannotriose (beta-1,4) [extracellular space] ⇌ mannotriose (beta-1,4) [periplasm]. mannotriose (beta-1,4) diffusion extracellular to periplasm, no gene assigned.
- ATP [cytosol] + H2O [cytosol] + mannotriose (beta-1,4) [periplasm] → ADP [cytosol] + H+ [cytosol] + mannotriose (beta-1,4) [cytosol] + phosphate [cytosol]. mannotriose transport via ABC transporter, periplasmatic, no gene assigned.
- D-Mannose [extracellular space] ⇌ D-Mannose [periplasm]. D-Mannose diffusion extracellular to periplasm, no gene assigned.
- ATP [cytosol] + H2O [cytosol] + D-Mannose [periplasm] → ADP [cytosol] + H+ [cytosol] + D-Mannose [cytosol] + phosphate [cytosol]. mannose transport via ABC transporter, periplasmatic, no gene assigned.
- D-Mannose [periplasm] + Phosphoenolpyruvate [cytosol] → D-Mannose 6-phosphate [cytosol] + Pyruvate [cytosol]. D-mannose transport via PEP:Pyr PTS, periplasmatic, no gene assigned.
- Midazolam-Glucuronide [extracellular space] ⇌ Midazolam-Glucuronide [periplasm]. Midazolam-Glucuronide diffusion extracellular to periplasm, no gene assigned.
- H+ [periplasm] + Midazolam-Glucuronide [periplasm] → H+ [cytosol] + Midazolam-Glucuronide [cytosol]. Glucuronate transport in via proton symport Midazolam-glucuronide, periplasmatic, no gene assigned.
- Midazolam Glucuronide [extracellular space] ⇌ Midazolam Glucuronide [periplasm]. Midazolam Glucuronide diffusion extracellular to periplasm, no gene assigned.
- H+ [periplasm] + Midazolam Glucuronide [periplasm] → H+ [cytosol] + Midazolam Glucuronide [cytosol]. Glucuronate transport in via proton symport Midazolam Glucuronide, periplasmatic, no gene assigned.
- Midazolam [cytosol] → Midazolam [periplasm]. beta-glucuronidase reaction product export Midazolam, periplasmatic, no gene assigned.
- Midazolam [extracellular space] ⇌ Midazolam [periplasm]. Midazolam diffusion extracellular to periplasm, no gene assigned.
- methanol [extracellular space] ⇌ methanol [periplasm]. methanol diffusion extracellular to periplasm, no gene assigned.
- methanol [periplasm] ⇌ methanol [cytosol]. Methanol Diffusion, periplasmatic, no gene assigned.
- L-methionyl-L-alanine [extracellular space] ⇌ L-methionyl-L-alanine [periplasm]. L-methionyl-L-alanine diffusion extracellular to periplasm, no gene assigned.
- ATP [cytosol] + H2O [cytosol] + L-methionyl-L-alanine [periplasm] → ADP [cytosol] + H+ [cytosol] + L-methionyl-L-alanine [cytosol] + phosphate [cytosol]. L-methionyl-L-alanine transport via ABC system, periplasmatic, no gene assigned.
- L-methionine-R-sulfoxide [extracellular space] ⇌ L-methionine-R-sulfoxide [periplasm]. L-methionine-R-sulfoxide diffusion extracellular to periplasm, no gene assigned.
- ATP [cytosol] + H2O [cytosol] + L-methionine-R-sulfoxide [periplasm] → ADP [cytosol] + H+ [cytosol] + L-methionine-R-sulfoxide [cytosol] + phosphate [cytosol]. L-methionine R-oxide transport via ABC system, periplasmatic, no gene assigned.
- L-Methionine Sulfoxide [extracellular space] ⇌ L-Methionine Sulfoxide [periplasm]. L-Methionine Sulfoxide diffusion extracellular to periplasm, no gene assigned.
- ATP [cytosol] + H2O [cytosol] + L-Methionine Sulfoxide [periplasm] → ADP [cytosol] + H+ [cytosol] + L-Methionine Sulfoxide [cytosol] + phosphate [cytosol]. L-methionine S-oxide transport via ABC system, periplasmatic, no gene assigned.
- D-Methionine [extracellular space] ⇌ D-Methionine [periplasm]. D-Methionine diffusion extracellular to periplasm, no gene assigned.
- ATP [cytosol] + H2O [cytosol] + D-Methionine [periplasm] → ADP [cytosol] + H+ [cytosol] + D-Methionine [cytosol] + phosphate [cytosol]. D-methionine transport via ABC system, periplasmatic, no gene assigned.
- L-methionine [extracellular space] ⇌ L-methionine [periplasm]. L-methionine diffusion extracellular to periplasm, no gene assigned.
- ATP [cytosol] + H2O [cytosol] + L-methionine [periplasm] → ADP [cytosol] + H+ [cytosol] + L-methionine [cytosol] + phosphate [cytosol]. L-methionine transport via ABC system, periplasmatic, no gene assigned.
- magnesium [extracellular space] ⇌ magnesium [periplasm]. magnesium diffusion extracellular to periplasm, no gene assigned.
- ATP [cytosol] + H2O [cytosol] + magnesium [periplasm] → ADP [cytosol] + H+ [cytosol] + magnesium [cytosol] + phosphate [cytosol]. magnesium transport via ABC system, periplasmatic, no gene assigned.
- magnesium [cytosol] ⇌ magnesium [periplasm]. magnesium transport in/out via permease (no H+), periplasmatic, no gene assigned.
- Misonidazole Glucuronide [extracellular space] ⇌ Misonidazole Glucuronide [periplasm]. Misonidazole Glucuronide diffusion extracellular to periplasm, no gene assigned.
- H+ [periplasm] + Misonidazole Glucuronide [periplasm] → H+ [cytosol] + Misonidazole Glucuronide [cytosol]. Glucuronate transport in via proton symport Misonidazole Glucuronide, periplasmatic, no gene assigned.
- Misonidazole [cytosol] → Misonidazole [periplasm]. beta-glucuronidase reaction product export Misonidazole, periplasmatic, no gene assigned.
- Misonidazole [extracellular space] ⇌ Misonidazole [periplasm]. Misonidazole diffusion extracellular to periplasm, no gene assigned.
- Menaquinone 8 [cytosol] ⇌ Menaquinone 8 [periplasm]. Menaquinone Secretion/ Uptake (Menaquinone 8), periplasmatic, no gene assigned.
- Menaquinone 8 [extracellular space] ⇌ Menaquinone 8 [periplasm]. Menaquinone 8 diffusion extracellular to periplasm, no gene assigned.
- Mn2+ [extracellular space] ⇌ Mn2+ [periplasm]. Mn2+ diffusion extracellular to periplasm, no gene assigned.
- ATP [cytosol] + H2O [cytosol] + Mn2+ [periplasm] → ADP [cytosol] + H+ [cytosol] + Mn2+ [cytosol] + phosphate [cytosol]. manganese transport via ABC system, periplasmatic, no gene assigned.
- H+ [periplasm] + Mn2+ [periplasm] → H+ [cytosol] + Mn2+ [cytosol]. manganese transport in via proton symport, periplasmatic, no gene assigned.
- D-Mannitol [extracellular space] ⇌ D-Mannitol [periplasm]. D-Mannitol diffusion extracellular to periplasm, no gene assigned.
- D-Mannitol [periplasm] + Phosphoenolpyruvate [cytosol] → D-Mannitol 1-phosphate [cytosol] + Pyruvate [cytosol]. mannitol transport via PEP:Pyr PTS, periplasmatic, no gene assigned.
- 3-(n-Morpholino)Propanesulfonic Acid [extracellular space] ⇌ 3-(n-Morpholino)Propanesulfonic Acid [periplasm]. 3-(n-Morpholino)Propanesulfonic Acid diffusion extracellular to periplasm, no gene assigned.